rc_C_griseus (natJimenez/eukaryo_methods): Carbon fixation in photosynthetic organisms
Organism: an organism or community that the file does not name
3 reactions and 8 genes.
The model file names no subsystems; reactions are grouped by the subsystem or pathway that their identifiers have in BiGG, VMH, KEGG or MetaCyc, so a group may be only a fragment of its pathway.

1. sedoheptulokinase, EC 2.7.1.14
   ATP + SEDOHEPTULOSE => ADP + D-SEDOHEPTULOSE-7-P + H+  (system)
   Genes: EGW04573.1

2. D-Fructose 6-phosphate:D-glyceraldehyde-3-phosphate glycolaldehyde transferase, EC 2.2.1.1
   D-Fructose 6-phosphate + D-glyceraldehyde 3-phosphate <=> D-erythrose 4-phosphate + D-xylulose 5-phosphate  (system)
   Genes: EGV93795.1 or EGW00706.1

3. sedoheptulose-1,7-bisphosphate aldolase;sedoheptulose bisphosphate aldolase
   glycerone phosphate + D-erythrose 4-phosphate <=> D-sedoheptulose 1,7-bisphosphate  (system)
   Genes: EGW09867.1 or EGW11725.1 or EGW15230.1 or EGW01597.1 or EGV99428.1

Genes: EGW04573.1, EGW09867.1, EGW11725.1, EGW15230.1, EGW01597.1, EGV99428.1, EGV93795.1, EGW00706.1